One subsystem of L_lactis_310 (DriesClose/Validation-PaRMMoSaHN), a genome-scale metabolic model of an organism or community that the file does not name: 18 reactions and 1 gene.

- H2O + O2 + Tryptamine → NH3 + H2O2 + Indoleacetaldehyde in the cytosol. Tryptamine:oxygen oxidoreductase(deaminating)(flavin-containing) (EC 1.4.3.4, 1.4.3.9), encoded by MAHDIM_01715.
- H2O + O2 + Tyramine → NH3 + H2O2 + 4-Hydroxyphenylacetaldehyde in the cytosol. Tyramine:oxygen oxidoreductase(deaminating)(flavin-containing) (EC 1.4.3.4, 1.4.3.9), encoded by MAHDIM_01715.
- H2O + O2 + Aminoacetone → NH3 + H2O2 + 2-Oxopropanal in the cytosol. Aminoacetone:oxygen oxidoreductase(deaminating)(flavin-containing) (EC 1.4.3.4, 1.4.3.9), encoded by MAHDIM_01715.
- H2O + O2 + Arterenol → NH3 + H2O2 + 3,4-Dihydroxymandelaldehyde in the cytosol. 4-[(1R)-2-Amino-1-hydroxyethyl]-1,2-benzenediol:oxygen oxidoreductase(deaminating)(flavin-containing) (EC 1.4.3.4, 1.4.3.9), encoded by MAHDIM_01715.
- H2O + O2 + Phenethylamine → NH3 + H2O2 + alpha-Tolualdehyde in the cytosol. Phenethylamine:oxygen oxidoreductase (deaminating) (EC 1.4.3.4, 1.4.3.9), encoded by MAHDIM_01715.
- H2O + O2 + Serotonin → NH3 + H2O2 + 5-Hydroxyindoleacetaldehyde in the cytosol. 5-Hydroxytryptamine:oxygen oxidoreductase(deaminating)(flavin-containing) (EC 1.4.3.4, 1.4.3.9), encoded by MAHDIM_01715.
- H2O + O2 + L-Adrenaline → H2O2 + Methanamine + 3,4-Dihydroxymandelaldehyde in the cytosol. 4-[(1R)-1-Hydroxy-2-(methylamino)ethyl]-1,2-benzenediol:oxygen oxidoreductase(deaminating)(flavin-containing) (EC 1.4.3.4, 1.4.3.9), encoded by MAHDIM_01715.
- H2O + O2 + N-Acetylputrescine → NH3 + H2O2 + N4-Acetylaminobutanal in the cytosol. N-Acetylputrescine:oxygen oxidoreductase(deaminating)(flavin-containing) (EC 1.4.3.4, 1.4.3.9), encoded by MAHDIM_01715.
- H2O + O2 + Dopamine → NH3 + H2O2 + Protocatechuatealdehyde in the cytosol. 4-(2-Aminoethyl)-1,2-benzenediol:oxygen oxidoreductase(deaminating)(flavin-containing) (EC 1.4.3.4, 1.4.3.9), encoded by MAHDIM_01715.
- H2O + O2 + 3-Methylhistamine → NH3 + H2O2 + Methylimidazoleacetaldehyde in the cytosol. N-Methylhistamine:oxygen oxidoreductase (deaminating) (copper-containing) (EC 1.4.3.4, 1.4.3.9), encoded by MAHDIM_01715.
- H2O + O2 + 3-Methoxytyramine → NH3 + H2O2 + 3-Methoxy-4-hydroxyphenylacetaldehyde in the cytosol. 3-Methoxytyramine:oxygen oxidoreductase (deaminating) (copper-containing) (EC 1.4.3.4, 1.4.3.9), encoded by MAHDIM_01715.
- H2O + O2 + L-Normetanephrine → NH3 + H2O2 + 3-Methoxy-4-hydroxyphenylglycolaldehyde in the cytosol. L-Normetanephrine:oxygen oxidoreductase (deaminating) (copper-containing) (EC 1.4.3.4, 1.4.3.9), encoded by MAHDIM_01715.
- H2O + O2 + L-Metanephrine → H2O2 + Methanamine + 3-Methoxy-4-hydroxyphenylglycolaldehyde in the cytosol. L-Metanephrine:oxygen oxidoreductase (deaminating) (flavin-containing) (EC 1.4.3.4, 1.4.3.9), encoded by MAHDIM_01715.
- O2 + 3-Hydroxykynurenamine → NH3 + H2O2 + Quinoline-4,8-diol in the cytosol. 3-Hydroxykynurenamine:oxygen oxidoreductase(deaminating)(flavin-containing) (EC 1.4.3.4, 1.4.3.9), encoded by MAHDIM_01715.
- O2 + 5-Hydroxykynurenamine → NH3 + H2O2 + Quinoline-4,6-diol in the cytosol. 5-Hydroxykynurenamine:oxygen oxidoreductase(deaminating)(flavin-containing) (EC 1.4.3.4, 1.4.3.9), encoded by MAHDIM_01715.
- H2O + O2 + Didemethylcitalopram → NH3 + H2O2 + Citalopram aldehyde in the cytosol. didemethylcitalopram:oxygen oxidoreductase(deaminating)(flavin-containing) (EC 1.4.3.4, 1.4.3.9), encoded by MAHDIM_01715.
- H2O + O2 + Citalopram → H2O2 + Citalopram aldehyde + (CH3)2NH in the cytosol. Citalopram:oxygen oxidoreductase(deaminating)(flavin-containing) (EC 1.4.3.4, 1.4.3.9), encoded by MAHDIM_01715.
- H2O + O2 + Demethylcitalopram → H2O2 + Methanamine + Citalopram aldehyde in the cytosol. Demethylcitalopram:oxygen oxidoreductase(deaminating)(flavin-containing) (EC 1.4.3.4, 1.4.3.9), encoded by MAHDIM_01715.

Subsystem: melatonin degradation II